One subsystem of Generated by homology with MetaCyc database (JunGeng/Microbiota-D3), a genome-scale metabolic model of Ruminococcaceae bacterium D16: 4 reactions and 5 genes.

- beta-D-fructose 1,6-bisphosphate ⇌ glycerone phosphate + D-glyceraldehyde 3-phosphate in the system. fructose-bisphosphate aldolase;fructose-1,6-bisphosphate aldolase;D-fructose-1,6-bisphosphate D-glyceraldehyde-3-phosphate-lyase (glycerone-phosphate-forming);fructose bisphosphate aldolase;D-fructose 1,6-bisphosphate aldolase (EC 4.1.2.13), encoded by WP_008982819.1. Rhea 14732; KEGG R01068.
- D-glyceraldehyde 3-phosphate + NAD+ + phosphate ⇌ 3-phospho-D-glyceroyl-phosphate + NADH + H+ in the system. glyceraldehyde-3-phosphate dehydrogenase;NAD-dependent glyceraldehyde-3-phosphate dehydrogenase;NAD+-dependent glyceraldehyde-3-phosphate dehydrogenase;glyceraldehyde 3-phosphate dehydrogenase (EC 1.2.1.12), encoded by WP_008982265.1. Rhea 10303; KEGG R01061.
- ATP + 3-phospho-D-glycerate ⇌ ADP + 3-phospho-D-glyceroyl-phosphate in the system. phosphoglycerate kinase;3-phosphoglycerate kinase (EC 2.7.2.3), encoded by WP_008981533.1. Rhea 14804; KEGG R01512.
- D-glucose-6-phosphate ⇌ beta-D-fructofuranose 6-phosphate in the system. phosphohexose isomerase;phosphoglucose isomerase;glucose-6-phosphate isomerase;Glucose-6-phosphate isomerase;glucose 6-phosphate isomerase (EC 5.3.1.9), encoded by WP_008982822.1 or WP_020989962.1. Rhea 11819; KEGG R00771.

Subsystem: sucrose biosynthesis I (from photosynthesis)